Thioredoxin Pathway (SMP0356086)

Organism: Trabulsiella guamensis ATCC 49490
Category: Metabolite Pathway / Metabolic
Propagated by homology from SMP0002094

Description:
Thioredoxins are a class of proteins that are used in redox reactions, and are found in all living organisms. In humans, they respond to reactive oxygen species, while in plants they are important for growth, photosynthesis, flowering and seed formation. In E. coli, thioredoxins catalyze a number of redox reactions, and are important in stress response, as well as other functions. In this pathway, oxidized thioredoxin is reduced by thioredoxin reductase, in order to form reduced thioredoxin. This reaction also uses NADPH as a cofactor. Reduced thioredoxin then, as part of a redox reaction, acts as the oxidizing agent and converts an oxidized electron acceptor into a reduced electron acceptor. This then produces oxidized thioredoxin, which can be further reduced and reused in other redox reactions.